Glycine and Serine Metabolism in an organism or community that the file does not name
Subsystem of ML_bin_13_pep (JianfengLiu1/Biohydrogen_GEMs_iMeta), a genome-scale metabolic model of an organism or community that the file does not name. It holds 7 reactions and 8 genes.
The model file names no subsystems; reactions are grouped by the subsystem or pathway that their identifiers have in BiGG, VMH, KEGG or MetaCyc, so a group may be only a fragment of its pathway.

reaction | equation | compartment | EC | gene rule | PMID
4HTHRA: 4-hydroxy-L-threonine aldolase | 4-Hydroxy-L-threonine <-> Glycolaldehyde + Glycine | cytosol | - | - | -
AGTi: Alanine glyoxylate aminotransferase  irreversible | L-Alanine + Glyoxylate <-> Glycine + Pyruvate | cytosol | 2.6.1.44 | ML_bin_13_GM000608 | -
GHMT2r: Glycine hydroxymethyltransferase, reversible | L-Serine + 5,6,7,8-Tetrahydrofolate <-> Glycine + H2O + 5,10-Methylenetetrahydrofolate | cytosol | 2.1.2.1 | ML_bin_13_GM001992 | -
HSDxi: Homoserine dehydrogenase  NADH   irreversible | L-Aspartate 4-semialdehyde + H+ + NADH -> L-Homoserine + NAD+ | cytosol | 1.1.1.3 | ML_bin_13_GM000031 | -
PGCD: Phosphoglycerate dehydrogenase | 3-Phospho-D-glycerate + NAD+ -> 3-Phosphohydroxypyruvate + H+ + NADH | cytosol | 1.1.1.95 | ML_bin_13_GM000607 or ML_bin_13_GM000804 or ML_bin_13_GM001153 | -
SERD_D: D-serine deaminase | D-Serine -> Ammonium + Pyruvate | cytosol | 4.3.1.18 | - | -
THRD: L-threonine dehydrogenase | NAD+ + L-Threonine -> L-2-Amino-3-oxobutanoate + H+ + NADH | cytosol | 1.1.1.103 | ML_bin_13_GM000451 or ML_bin_13_GM000846 | -

Genes: ML_bin_13_GM000608, ML_bin_13_GM001992, ML_bin_13_GM000031, ML_bin_13_GM000607, ML_bin_13_GM000804, ML_bin_13_GM001153, ML_bin_13_GM000451, ML_bin_13_GM000846